AGORA2 Enterococcus faecalis UAA907: Nucleotide salvage pathway
Organism: Enterococcus faecalis UAA907
4 reactions and 5 genes.

1. Adenine Phosphoribosyltransferase (ADPT), EC 2.4.2.7, 2.4.2.8
   Adenine + 5-Phospho-alpha-D-ribose 1-diphosphate -> AMP + Diphosphate  (cytosol)
   Genes: SCS_RS08360 or SCS_RS11650

2. Guanine Phosphoribosyltransferase (GUAPRT), EC 2.4.2.22, 2.4.2.7, 2.4.2.8
   Guanine + 5-Phospho-alpha-D-ribose 1-diphosphate -> GMP + Diphosphate  (cytosol)
   Genes: SCS_RS04760

3. Hypoxanthine Phosphoribosyltransferase (Hypoxanthine) (HXPRT), EC 2.4.2.8
   Hypoxanthine + 5-Phospho-alpha-D-ribose 1-diphosphate -> IMP + Diphosphate  (cytosol)
   Genes: SCS_RS04760

4. uracil phosphoribosyltransferase (UPPRT), EC 2.4.2.9
   5-Phospho-alpha-D-ribose 1-diphosphate + uracil -> Diphosphate + UMP  (cytosol)
   Genes: SCS_RS11810 and (SCS_RS14295 or SCS_RS11810)